Brevundimonas-naejangsanensis (paromita98/RECONSTRUCTION-OF-GENOME-SCALE-METABOLIC-MODEL): NAD salvage pathway III (to nicotinamide riboside)
Organism: Brevundimonas naejangsanensis
17 reactions.

reaction | equation | compartment | EC | gene rule | PMID
rxn00076_c0: NAD+ phosphohydrolase | H2O + NAD → 2 H+ + AMP + Nicotinamide ribonucleotide | cytosol | 3.6.1.9, 3.6.1.19 | - | -
rxn01670_c0: Nicotinamide ribonucleotide phosphohydrolase | H2O + Nicotinamide ribonucleotide → Phosphate + N-Ribosylnicotinamide | cytosol | 3.1.3.5 | - | -
rxn00132_c0: Adenosine 5'-monophosphate phosphohydrolase | H2O + AMP → Phosphate + Adenosine | cytosol | 3.1.3.5 | - | -
rxn00363_c0: Cytidine-5'-monophosphate phosphohydrolase | H2O + CMP → Phosphate + Cytidine | cytosol | 3.1.3.5 | - | -
rxn00708_c0: Uridine 5'-monophosphate phosphohydrolase | H2O + UMP → Phosphate + Uridine | cytosol | 3.1.3.5 | - | -
rxn00831_c0: Inosine 5'-monophosphate phosphohydrolase | H2O + IMP → Phosphate + Inosine | cytosol | 3.1.3.5 | - | -
rxn00913_c0: Guanosine 5'-monophosphate phosphohydrolase | H2O + GMP → Phosphate + Guanosine | cytosol | 3.1.3.5 | - | -
rxn01145_c0: Thymidylate 5'-phosphohydrolase | H2O + dTMP → Phosphate + Thymidine | cytosol | 3.1.3.5 | - | -
rxn01218_c0: 2'-Deoxycytidine 5'-monophosphate phosphohydrolase | H2O + dCMP → Phosphate + Deoxycytidine | cytosol | 3.1.3.5 | - | -
rxn01445_c0: 2'-Deoxyguanosine 5'-monophosphate phosphohydrolase | H2O + dGMP → Phosphate + Deoxyguanosine | cytosol | 3.1.3.5 | - | -
rxn01507_c0: 2'-Deoxyadenosine 5'-monophosphate phosphohydrolase | H2O + dAMP → Phosphate + Deoxyadenosine | cytosol | 3.1.3.5 | - | -
rxn01521_c0: 2'-Deoxyuridine 5'-monophosphate phosphohydrolase | H2O + dUMP → Phosphate + Deoxyuridine | cytosol | 3.1.3.5 | - | -
rxn01961_c0: Xanthosine 5'-phosphate phosphohydrolase | H2O + XMP → Phosphate + Xanthosine | cytosol | 3.1.3.5 | - | -
rxn02154_c0: Deamino-NAD+ nucleotidohydrolase | H2O + Deamido-NAD → 2 H+ + AMP + Nicotinate ribonucleotide | cytosol | 3.6.1.9, 3.6.1.19 | - | -
rxn02400_c0: Nicotinate D-ribonucleotide phosphohydrolase | H2O + Nicotinate ribonucleotide → Phosphate + Nicotinate D-ribonucleoside | cytosol | 3.1.3.5 | - | -
rxn05050_c0: 5'-ribonucleotide phosphohydrolase | H2O + 5'-Ribonucleotide → Phosphate + H+ + Ribonucleoside | cytosol | 3.1.3.5 | - | -
rxn09010_c0: 5'-nucleotidase (dIMP) | H2O + dIMP → Phosphate + Deoxyinosine | cytosol | 3.1.3.5 | - | -